fatty acid biosynthesis initiation I in an organism or community that the file does not name
Subsystem of PlantCoreMetabolism v1.3.0 (ljs1002/Cannell-et-al-Marchantia-carbon-conversion-efficiency), a genome-scale metabolic model of an organism or community that the file does not name. It holds 3 reactions.

reaction | equation | compartment | EC | gene rule | PMID
ACETYL-COA-CARBOXYLTRANSFER-RXN:Acetyl-CoA carboxylase | ACETYL-COA + 0.1 aATP + H2CO3 + 0.9 ATP -> Pi + 0.8 ADP + 0.2 aADP + MALONYL-COA + 0.9 H+ | plastid | 6.4.1.2 | - | -
MALONYL-COA-ACP-TRANSACYL-RXN:[Acyl-carrier protein] S-malonyltransferase | MALONYL-COA + ACP -> MALONYL_ACP + CO-A | plastid | 2.3.1.39 | - | -
2.3.1.180-RXN:Beta-ketoacyl-acyl-carrier-protein synthase III | H+ + ACETYL-COA + MALONYL_ACP -> Acetoacetyl_ACPs + CO-A + CARBON-DIOXIDE | plastid | 2.3.1.180 | - | -